One subsystem of 784.27 (emmamglass/PATHGENN), a genome-scale metabolic model of Orientia tsutsugamushi: 10 reactions and 3 genes.
The model file names no subsystems; reactions are grouped by the subsystem or pathway that their identifiers have in BiGG, VMH, KEGG or MetaCyc, so a group may be only a fragment of its pathway.
Identifiers like mtv:RVBD_0781 are KEGG genes, often of other species, which seem to stand in for this genome's matching genes.

1. 3,4-Dihydroxy-L-Phenylalanine:Oxygen 4,5-Oxidoreductase (Recyclizing), EC 1.13.11.-, 1.13.11.29
   L-Dopa + O2 => 4-(L-Alanin-3-yl)-2-hydroxy-cis,cis-muconate 6-semialdehyde + H+  (cytosol)
   Genes: mtv:RVBD_0781

2. Adrenaline Oxidase, EC 1.4.3.4
   L-Adrenaline + H2O + O2 => H2O2 + Methanamine + 3,4-Dihydroxymandelaldehyde  (cytosol)
   Genes: halc:EY643_07630

3. 3,4-Dihydroxyphenylglycolaldehyde Reductase, EC 1.1.1.1
   3,4-Dihydroxymandelaldehyde + NADH + H+ <=> 3,4-Dihydroxyphenylethyleneglycol + NAD  (cytosol)
   Genes: rpc:RPC_2107

4. Normetanephrine Oxidase, EC 1.4.3.4
   L-Normetanephrine + H2O + O2 => 3-Methoxy-4-hydroxyphenylglycolaldehyde + NH3 + H2O2  (cytosol)
   Genes: halc:EY643_07630

5. 4-(2-Aminoethyl)-1,2-benzenediol:oxygen, EC 1.4.3.21, 1.4.3.4, 1.4.3.6
   Dopamine + H2O + O2 => Protocatechuatealdehyde + NH3 + H2O2  (cytosol)
   Genes: halc:EY643_07630

6. Tyramine:oxygen oxidoreductase(deaminating)(flavin-containing), EC 1.4.3.21, 1.4.3.4, 1.4.3.6
   Tyramine + H2O + O2 => 4-Hydroxyphenylacetaldehyde + NH3 + H2O2  (cytosol)
   Genes: halc:EY643_07630

7. Metanephrine Oxidase, EC 1.4.3.4
   L-Metanephrine + H2O + O2 => H2O2 + Methanamine + 3-Methoxy-4-hydroxyphenylglycolaldehyde  (cytosol)
   Genes: halc:EY643_07630

8. 3-Methoxytyramine:Oxygen Oxidoreductase (Deaminating) (Copper-Containing), EC 1.4.3.4
   3-Methoxytyramine + H2O + O2 => 3-Methoxy-4-hydroxyphenylacetaldehyde + NH3 + H2O2  (cytosol)
   Genes: halc:EY643_07630

9. Noradrenaline Oxidase, EC 1.4.3.4
   Arterenol + H2O + O2 => NH3 + H2O2 + 3,4-Dihydroxymandelaldehyde  (cytosol)
   Genes: halc:EY643_07630

10. 4-Hydroxyphenylpyruvate:oxygen oxidoreductase (decarboxylating), EC 1.2.3.13
   2 p-hydroxyphenylpyruvate + O2 => 2 4-Hydroxyphenylacetate + 2 CO2  (cytosol)

Genes: rpc:RPC_2107, mtv:RVBD_0781, halc:EY643_07630

Subsystem: Tyrosine metabolism